Pentose and glucuronate interconversions in an organism or community that the file does not name
Subsystem of Automatically generated from KEGG database (eljungqvist/eciGEL), a genome-scale metabolic model of an organism or community that the file does not name. It holds 12 reactions and 7 genes.

- ATP + L-Xylulose + 0.077851 prot_AKU25366.1 → ADP + H+ + L-Xylulose 5-phosphate in the cytosol. ATP:L-xylulose 5-phosphotransferase (EC 2.7.1.53), encoded by IB49_01370. Included by getKEGGModelForOrganism (using HMMs)
- D-Xylonate + 1.18959 prot_AKU25466.1 → H2O + 2-Dehydro-3-deoxy-D-xylonate in the cytosol. D-Xylonate hydro-lyase (EC 4.2.1.82), encoded by IB49_02040. Included by getKEGGModelForOrganism (using HMMs)
- 2-Dehydro-3-deoxy-D-xylonate + 1.74003 prot_AKU25403.1 → Pyruvate + Glycolaldehyde in the cytosol. 2-dehydro-3-deoxy-D-pentonate glycolaldehyde-lyase (pyruvate-forming) (EC 4.1.2.28), encoded by IB49_01615. Included by getKEGGModelForOrganism (using HMMs)
- Pyruvate + Glycolaldehyde + 0.90797 prot_AKU25403.1 → 2-Dehydro-3-deoxy-D-xylonate in the cytosol. 2-dehydro-3-deoxy-D-pentonate glycolaldehyde-lyase (pyruvate-forming) (reversible) (EC 4.1.2.28), encoded by IB49_01615. Included by getKEGGModelForOrganism (using HMMs)
- NADP+ + D-Xylose + 0.507711 prot_AKU25369.1 → NADPH + H+ + D-Xylonolactone in the cytosol. D-xylose:NADP+ 1-oxidoreductase (EC 1.1.1.179), encoded by IB49_01385. Included by getKEGGModelForOrganism (using HMMs)
- D-Xylose + 0.294833 prot_AKU25367.1 → D-Xylulose in the cytosol. D-xylose aldose-ketose-isomerase (EC 5.3.1.5), encoded by IB49_01375. Included by getKEGGModelForOrganism (using HMMs)
- D-Xylulose + 1.03092 prot_AKU25367.1 → D-Xylose in the cytosol. D-xylose aldose-ketose-isomerase (reversible) (EC 5.3.1.5), encoded by IB49_01375. Included by getKEGGModelForOrganism (using HMMs)
- ATP + D-Xylulose + 0.118408 prot_AKU25366.1 → ADP + H+ + D-Xylulose 5-phosphate in the cytosol. ATP:D-xylulose 5-phosphotransferase (EC 2.7.1.17), encoded by IB49_01370. Included by getKEGGModelForOrganism (using HMMs)
- NADP+ + D-Ribitol 5-phosphate + 0.0118448 prot_AKU26827.1 → NADPH + H+ + D-Ribulose 5-phosphate in the cytosol. D-Ribitol-5-phosphate:NADP+ 2-oxidoreductase (EC 1.1.1.137, 1.1.1.405), encoded by IB49_10690. Included by getKEGGModelForOrganism (using HMMs)
- NADPH + H+ + D-Ribulose 5-phosphate + 0.139569 prot_AKU26827.1 → NADP+ + D-Ribitol 5-phosphate in the cytosol. D-Ribitol-5-phosphate:NADP+ 2-oxidoreductase (reversible) (EC 1.1.1.137, 1.1.1.405), encoded by IB49_10690. Included by getKEGGModelForOrganism (using HMMs)
- NAD+ + 2-Dehydro-3-deoxy-D-gluconate + 0.918796 prot_AKU27996.1 → NADH + H+ + (4S)-4,6-Dihydroxy-2,5-dioxohexanoate in the cytosol. 2-Dehydro-3-deoxy-D-gluconate:NAD+ 5-oxidoreductase (EC 1.1.1.125, 1.1.1.127), encoded by IB49_18420. Included by getKEGGModelForOrganism (using HMMs)
- NADH + H+ + (4S)-4,6-Dihydroxy-2,5-dioxohexanoate + 1.12072 prot_AKU27996.1 → NAD+ + 2-Dehydro-3-deoxy-D-gluconate in the cytosol. 2-Dehydro-3-deoxy-D-gluconate:NAD+ 5-oxidoreductase (reversible) (EC 1.1.1.125, 1.1.1.127), encoded by IB49_18420. Included by getKEGGModelForOrganism (using HMMs)

Genes: IB49_01385, IB49_01375, IB49_10690, IB49_18420, IB49_01370, IB49_01615, IB49_02040